One subsystem of EMBL GEMs Kingella oralis ATCC 51147, a genome-scale metabolic model of Kingella oralis ATCC 51147: 11 reactions and 10 genes.
The model file names no subsystems; reactions are grouped by the subsystem or pathway that their identifiers have in BiGG, VMH, KEGG or MetaCyc, so a group may be only a fragment of its pathway.

1. Alanyl aminopeptidase (cys-gly), EC 3.4.13.18
   Cys-Gly + H2O => L-Cysteine + Glycine  (cytosol)
   Genes: pepN or H3L93_RS02490 or H3L93_RS01190

2. Cysteine Desulfhydrase, EC 4.4.1.8
   L-Cysteine + H2O => Hydrogen sulfide + Ammonium + Pyruvate  (cytosol)
   Genes: H3L93_RS01670

3. Cysteine synthase, EC 2.5.1.65
   O-Acetyl-L-serine + Hydrogen sulfide => Acetate + L-Cysteine + H+  (cytosol)
   Genes: cysK

4. Cysteine desulfurase
   L-Cysteine => L-Alanine + Sulfur  (cytosol)
   Genes: H3L93_RS02490

5. Sulfate adenyltransferase, EC 2.7.7.4
   ATP + GTP + H2O + Sulfate => Adenosine 5'-phosphosulfate + GDP + Phosphate + Diphosphate  (cytosol)
   Genes: tuf

6. Adenylyl-sulfate kinase, EC 2.7.1.25
   Adenosine 5'-phosphosulfate + ATP => ADP + H+ + 3'-Phosphoadenylyl sulfate  (cytosol)

7. Phosphoadenylyl-sulfate reductase (thioredoxin), EC 1.8.4.8
   3'-Phosphoadenylyl sulfate + Reduced thioredoxin => 2 H+ + Adenosine 3',5'-bisphosphate + Sulfite + Oxidized thioredoxin  (cytosol)
   Genes: trxA

8. 3',5'-bisphosphate nucleotidase, EC 3.1.3.7
   H2O + Adenosine 3',5'-bisphosphate => AMP + Phosphate  (cytosol)

9. Sulfite reductase  NADPH2, EC 1.8.1.2
   5 H+ + 3 NADPH + Sulfite => 3 H2O + Hydrogen sulfide + 3 NADP+  (cytosol)

10. Phosphoadenylyl-sulfate reductase (glutaredoxin), EC 1.8.4.8
   Glutaredoxin (reduced) + 3'-Phosphoadenylyl sulfate => Glutaredoxin (oxidized) + 2 H+ + Adenosine 3',5'-bisphosphate + Sulfite  (cytosol)
   Genes: grxD or H3L93_RS00970

11. Serine O-acetyltransferase, EC 2.3.1.30
   Acetyl-CoA + L-Serine <=> O-Acetyl-L-serine + CoA  (cytosol)
   Genes: cysE

Genes: pepN, H3L93_RS02490, H3L93_RS01190, H3L93_RS01670, cysK, trxA, grxD, H3L93_RS00970, tuf, cysE

Subsystem: Cysteine Metabolism